Starch and sucrose metabolism - Campylobacter fetus subsp. testudinum pet-3
KEGG pathway cfp00500
Organism: Campylobacter fetus subsp. testudinum pet-3 (Prokaryotes > Bacteria > Campylobacterota > Campylobacter)
The steps and any description are KEGG's general ones. This genome's genes are matched to them by orthology.
Class: Metabolism > Carbohydrate metabolism

## Reactions
* D-Glucose 1-phosphate => UDP-glucose. UTP + D-Glucose 1-phosphate <=> Diphosphate + UDP-glucose (R00289, EC 2.7.7.9). Catalysed by UTP--glucose-1-phosphate uridylyltransferase: CR44_00430.
* D-Glucose 1-phosphate <=> D-Glucose 6-phosphate (R08639, EC 5.4.2.2). Catalysed by phosphomannomutase / phosphoglucomutase: CR44_00550.
* D-Glucose 6-phosphate <=> D-Fructose 6-phosphate (R00771, EC 5.3.1.9). Catalysed by glucose-6-phosphate isomerase: CR44_00435.
